AGORA2 Helicobacter pylori PeCan4: N-glycan degradation
Organism: Helicobacter pylori PeCan4
3 reactions and 3 genes.
Reactions are grouped by the subsystem they have in other AGORA2 strains.

1. CMP-N-acetylneuraminate:alpha-N-acetylneuraminyl-2,3-beta-D-galactoside alpha-2,8-N-acetylneuraminyltransferase
   CMP-N-acetyl-beta-neuraminate(2-) + alpha-N-acetylneuraminosyl-(2->3)-beta-D-galactosyl-(1->4)-beta-D-glucosylceramide(1-) <=> CMP + GD3 + proton  (cytoplasm)
   Genes: HPPC_RS04480

2. CMP-N-acetylneuraminate:alpha-N-acetylneuraminyl-2,3-beta-D-galactoside alpha-2,8-N-acetylneuraminyltransferase
   alpha-N-Acetylneuraminyl-2,3-beta-D-galactosyl-R + CMP-N-acetyl-beta-neuraminate(2-) <=> alpha-N-Acetylneuraminyl-2,8-alpha-N-acetylneuraminyl-2,3-beta-D- galactosyl-R + CMP + proton  (cytoplasm)
   Genes: HPPC_RS04480

3. UDP-alpha-D-galactose:D-galactosyl-(1->4)-beta-D-glucosyl-R 3-beta-galactosyltransferase
   D-Galactosyl-1,4-beta-D-glucosyl-R + UDP-D-galactose(2-) <=> D-Galactosyl-1,3-beta-D-galactosyl-1,4-beta-D-glucosyl-R + proton + UDP  (cytoplasm)
   Genes: HPPC_RS04185 or WP_001142183.1